NAD Metabolism in Laribacter hongkongensis HLHK9
Subsystem of EMBL GEMs Laribacter hongkongensis HLHK9, a genome-scale metabolic model of Laribacter hongkongensis HLHK9. It holds 5 reactions and 2 genes.
The model file names no subsystems; reactions are grouped by the subsystem or pathway that their identifiers have in BiGG, VMH, KEGG or MetaCyc, so a group may be only a fragment of its pathway.

1. Nicotinate-mononucleotide adenylyltransferase (NADS2), EC 6.3.5.1
   ATP + Deamino-NAD+ + L-Glutamine + H2O => AMP + L-Glutamate + H+ + Nicotinamide adenine dinucleotide + Diphosphate  (cytosol)
   Genes: WP_012697291.1

2. Nicotinamide ribonucleotide phosphohydrolase (NMNHYD), EC 3.1.3.5
   H2O + NMN => Phosphate + N Ribosylnicotinamide C11H15N2O5  (cytosol)
   Genes: WP_012697880.1

3. Purine nucleoside phosphorylase (PNP), EC 2.4.2.1
   Phosphate + N Ribosylnicotinamide C11H15N2O5 <=> H+ + Nicotinamide + Alpha-D-Ribose 1-phosphate  (cytosol)

4. Nucleotide phosphatase (NP1), EC 2.4.2.1
   H+ + Nicotinate + Alpha-D-Ribose 1-phosphate => Phosphate + Nicotinate D-ribonucleoside  (cytosol)

5. Nicotinate D-ribonucleotide synthase (ATP) (NICRNS), EC 2.7.1.173
   ATP + Nicotinate D-ribonucleoside => ADP + H+ + Nicotinate D-ribonucleotide  (cytosol)
   Genes: WP_012697880.1